Organism: Haemophilus influenzae PittEE
Category: Metabolite Pathway / Metabolic
Propagated by homology from SMP0002044

## Description
The degradation of N-acetylneuraminate begins with its incorporation into the cytosol through a hydrogen symporter. Once inside the cytosol it is degraded by a N-acetylneuraminate lyase resulting in a release of a pyruvic acid and N-acetymannosamine. The latter compound is phosphorylated by an ATP driven N-Acetylmannosamine kinase resulting in the release of an ADP, a hydrogen ion and a N-Acetyl-D-mannosamine 6-phosphate. This phosphorylated compound is then metabolized by a putative N-acetylmannosamine-6-phosphate 2-epimerase resulting in the release of a N-Acetyl-D-glucosamine 6-phosphate. This compound is then deacetylated through a N-acetylglucosamine-6-phosphate deacetylase resulting in the release of an Acetic acid and a glucosamine 6-phosphate This compound can then be deaminated through a glucosamine-6-phosphate deaminase resulting in the release of an ammonium and a beta-D-fructofuranose 6-phosphate which can then be incorporated into the glycolysis pathway.

Pathway: N-Acetylneuraminate, N-Acetylmannosamine, and N-Acetylglucosamine Degradation (SMP0469852)